R_bromii_L263 (cumbof/muODE): stearate biosynthesis IV
Organism: an organism or community that the file does not name
100 reactions and 8 genes.

1. Butanoate:CoA ligase (AMP-forming) (rxn00873_c0), EC 6.2.1.2, 6.2.1.3
   ATP + CoA + Butyrate -> PPi + H+ + AMP + Butyryl-CoA  (cytosol)
   Genes: NZ_DS480320_1_31

2. Palmitate:CoA ligase (AMP-forming) (rxn00947_c0), EC 6.2.1.2, 6.2.1.3
   ATP + CoA + Palmitate -> PPi + H+ + AMP + Palmitoyl-CoA  (cytosol)
   Genes: NZ_DS480320_1_31

3. FACOAL140(ISO) (rxn05247_c0), EC 6.2.1.2, 6.2.1.3
   ATP + CoA + fa1 -> PPi + AMP + fa1coa  (cytosol)
   Genes: NZ_DS480320_1_31

4. FACOAL150(anteiso) (rxn05248_c0), EC 6.2.1.2, 6.2.1.3
   ATP + CoA + fa4 -> PPi + AMP + fa4coa  (cytosol)
   Genes: NZ_DS480320_1_31

5. FACOAL150(ISO) (rxn05249_c0), EC 6.2.1.2, 6.2.1.3
   ATP + CoA + fa3 -> PPi + AMP + fa3coa  (cytosol)
   Genes: NZ_DS480320_1_31

6. FACOAL160(ISO) (rxn05250_c0), EC 6.2.1.2, 6.2.1.3
   ATP + CoA + fa6 -> PPi + AMP + fa6coa  (cytosol)
   Genes: NZ_DS480320_1_31

7. FACOAL170(anteiso) (rxn05251_c0), EC 6.2.1.2, 6.2.1.3
   ATP + CoA + fa12 -> PPi + AMP + fa12coa  (cytosol)
   Genes: NZ_DS480320_1_31

8. FACOAL170(ISO) (rxn05252_c0), EC 6.2.1.2, 6.2.1.3
   ATP + CoA + fa11 -> PPi + AMP + fa11coa  (cytosol)
   Genes: NZ_DS480320_1_31

9. (3R)-3-Hydroxybutanoyl-[acyl-carrier-protein] hydro-lyase (rxn05329_c0), EC 4.2.1.59
   (R)-3-Hydroxybutanoyl-[acyl-carrier protein] -> H2O + But-2-enoyl-[acyl-carrier protein]  (cytosol)

10. 3-hydroxyacyl-[acyl-carrier-protein] dehydratase (n-C4:0) (rxn07981_c0), EC 4.2.1.59
   (R)-3-Hydroxyacyl-[acyl-carrier protein] <-> H2O + But-2-enoyl-[acyl-carrier protein]  (cytosol)

11. (3R)-3-Hydroxybutanoyl-[acyl-carrier-protein] hydro-lyase (rxn05330_c0), EC 2.3.1.85, 2.3.1.86
   D-3-Hydroxyhexanoyl-[acp] <-> H2O + (2E)-Hexenoyl-[acp]  (cytosol)
   Genes: NZ_DS480320_1_31 or NZ_DS480325_1_175

12. (3R)-3-Hydroxypalmitoyl-[acyl-carrier-protein] hydro-lyase (rxn05332_c0), EC 2.3.1.85, 2.3.1.86
   R-3-hydroxypalmitoyl-acyl-carrierprotein- <-> H2O + (2E)-Hexadecenoyl-[acp]  (cytosol)
   Genes: NZ_DS480320_1_31 or NZ_DS480325_1_175

13. (3R)-3-Hydroxybutanoyl-[acyl-carrier-protein] hydro-lyase (rxn05334_c0), EC 2.3.1.85, 2.3.1.86
   (R)-3-Hydroxyoctanoyl-[acyl-carrier protein] -> H2O + (2E)-Octenoyl-[acp]  (cytosol)
   Genes: NZ_DS480320_1_31 or NZ_DS480325_1_175

14. (3R)-3-Hydroxypalmitoyl-[acyl-carrier-protein] hydro-lyase (rxn05335_c0), EC 2.3.1.85, 2.3.1.86
   HMA <-> H2O + (2E)-Tetradecenoyl-[acp]  (cytosol)
   Genes: NZ_DS480320_1_31 or NZ_DS480325_1_175

15. (3R)-3-Hydroxypalmitoyl-[acyl-carrier-protein]:NADP+ oxidoreductase (rxn05336_c0), EC 1.1.1.100
   NADP + R-3-hydroxypalmitoyl-acyl-carrierprotein- <-> H+ + NADPH + 3-oxohexadecanoyl-acp  (cytosol)
   Genes: NZ_DS480320_1_31 or NZ_DS480325_1_175

16. (3R)-3-Hydroxyhexanoyl-[acyl-carrier-protein]:NADP+ oxidoreductase (rxn05337_c0), EC 1.1.1.100
   NADP + D-3-Hydroxyhexanoyl-[acp] <-> H+ + NADPH + 3-Oxohexanoyl-[acp]  (cytosol)
   Genes: NZ_DS480320_1_31 or NZ_DS480325_1_175

17. (3R)-3-Hydroxybutanoyl-[acyl-carrier protein]:NADP+ oxidoreductase (rxn05339_c0), EC 1.1.1.100
   NADP + (R)-3-Hydroxybutanoyl-[acyl-carrier protein] <-> H+ + NADPH + Acetoacetyl-ACP  (cytosol)
   Genes: NZ_DS480320_1_31 or NZ_DS480325_1_175

18. (3R)-3-Hydroxydodecanoyl-[acyl-carrier-protein]:NADP+ oxidoreductase (rxn05340_c0), EC 1.1.1.100
   NADP + D-3-Hydroxydodecanoyl-[acp] <-> H+ + NADPH + 3-oxododecanoyl-acp  (cytosol)
   Genes: NZ_DS480320_1_31 or NZ_DS480325_1_175

19. (3R)-3-Hydroxyoctanoyl-[acyl-carrier-protein]:NADP+ oxidoreductase (rxn05341_c0), EC 1.1.1.100
   NADP + (R)-3-Hydroxyoctanoyl-[acyl-carrier protein] <-> H+ + NADPH + 3-oxooctanoyl-acp  (cytosol)
   Genes: NZ_DS480320_1_31 or NZ_DS480325_1_175

20. (3R)-3-Hydroxytetradecanoyl-[acyl-carrier-protein]:NADP+ oxidoreductase (rxn05342_c0), EC 1.1.1.100
   NADP + HMA <-> H+ + NADPH + 3-oxotetradecanoyl-acp  (cytosol)
   Genes: NZ_DS480320_1_31 or NZ_DS480325_1_175

21. Octanoyl-[acyl-carrier protein]:malonyl-[acyl-carrier-protein] C-acyltransferase (decarboxylating) (rxn05343_c0), EC 2.3.1.179, 2.3.1.41
   H+ + Octanoyl-ACP + Malonyl-acyl-carrierprotein- -> CO2 + 3-oxodecanoyl-acp + ACP  (cytosol)
   Genes: NZ_DS480320_1_31 or NZ_DS480320_1_8 or NZ_DS480321_1_60 or NZ_DS480323_1_7 or NZ_DS480325_1_175

22. (3R)-3-Hydroxydecanoyl-[acyl-carrier-protein]:NADP+ oxidoreductase (rxn05338_c0), EC 1.1.1.100
   H+ + NADPH + 3-oxodecanoyl-acp -> NADP + (R)-3-Hydroxydecanoyl-[acyl-carrier protein]  (cytosol)
   Genes: NZ_DS480320_1_31 or NZ_DS480325_1_175

23. (3R)-3-Hydroxybutanoyl-[acyl-carrier-protein] hydro-lyase (rxn05333_c0), EC 2.3.1.85, 2.3.1.86
   (R)-3-Hydroxydecanoyl-[acyl-carrier protein] <-> H2O + (2E)-Decenoyl-[acp]  (cytosol)
   Genes: NZ_DS480320_1_31 or NZ_DS480325_1_175

24. Tetradecanoyl-[acyl-carrier protein]:malonyl-[acyl-carrier-protein] C-acyltransferase (decarboxylating) (rxn05344_c0), EC 2.3.1.179, 2.3.1.41
   H+ + Myristoyl-ACP + Malonyl-acyl-carrierprotein- -> CO2 + 3-oxohexadecanoyl-acp + ACP  (cytosol)
   Genes: NZ_DS480320_1_31 or NZ_DS480320_1_8 or NZ_DS480321_1_60 or NZ_DS480323_1_7 or NZ_DS480325_1_175

25. dodecanoyl-[acyl-carrier-protein]:malonyl-[acyl-carrier-protein] C-acyltransferase (decarboxylating) (rxn05345_c0), EC 2.3.1.179, 2.3.1.41
   H+ + Dodecanoyl-ACP + Malonyl-acyl-carrierprotein- -> CO2 + 3-oxotetradecanoyl-acp + ACP  (cytosol)
   Genes: NZ_DS480320_1_31 or NZ_DS480320_1_8 or NZ_DS480321_1_60 or NZ_DS480323_1_7 or NZ_DS480325_1_175

26. butyryl-[acyl-carrier protein]:malonyl-[acyl-carrier-protein] C-acyltransferase (decarboxylating) (rxn05346_c0), EC 2.3.1.179, 2.3.1.41
   H+ + Butyryl-ACP + Malonyl-acyl-carrierprotein- -> CO2 + 3-Oxohexanoyl-[acp] + ACP  (cytosol)
   Genes: NZ_DS480320_1_31 or NZ_DS480320_1_8 or NZ_DS480321_1_60 or NZ_DS480323_1_7 or NZ_DS480325_1_175

27. Acyl-[acyl-carrier-protein]:malonyl-[acyl-carrier-protein] C-acyltransferase (decarboxylating) (rxn05347_c0), EC 2.3.1.179, 2.3.1.41
   H+ + Malonyl-acyl-carrierprotein- + Acetyl-ACP -> CO2 + Acetoacetyl-ACP + ACP  (cytosol)
   Genes: NZ_DS480320_1_31 or NZ_DS480320_1_8 or NZ_DS480321_1_60 or NZ_DS480323_1_7 or NZ_DS480325_1_175

28. Decanoyl-[acyl-carrier protein]:malonyl-[acyl-carrier-protein] C-acyltransferase (decarboxylating) (rxn05348_c0), EC 2.3.1.179, 2.3.1.41
   H+ + Decanoyl-ACP + Malonyl-acyl-carrierprotein- -> CO2 + 3-oxododecanoyl-acp + ACP  (cytosol)
   Genes: NZ_DS480320_1_31 or NZ_DS480320_1_8 or NZ_DS480321_1_60 or NZ_DS480323_1_7 or NZ_DS480325_1_175

29. hexanoyl-[acyl-carrier protein]:malonyl-[acyl-carrier-protein] C-acyltransferase (decarboxylating) (rxn05350_c0), EC 2.3.1.179, 2.3.1.41
   H+ + Hexanoyl-ACP + Malonyl-acyl-carrierprotein- -> CO2 + 3-oxooctanoyl-acp + ACP  (cytosol)
   Genes: NZ_DS480320_1_31 or NZ_DS480320_1_8 or NZ_DS480321_1_60 or NZ_DS480323_1_7 or NZ_DS480325_1_175

30. 4-methyl-3-oxo-hexanoyl-ACP:NADP+ oxidoreductase (rxn05360_c0), EC 1.1.1.100
   H+ + NADPH + 4-methyl-3-oxo-hexanoyl-ACP <-> NADP + 4-methyl-3-hydroxy-hexanoyl-ACP  (cytosol)
   Genes: NZ_DS480325_1_175

31. 6-methyl-3-oxo-octanoyl-ACP:NADP+ oxidoreductase (rxn05364_c0), EC 1.1.1.100
   H+ + NADPH + 6-methyl-3-oxo-octanoyl-ACP <-> NADP + 6-methyl-3-hydroxy-octanoyl-ACP  (cytosol)
   Genes: NZ_DS480325_1_175

32. 8-methyl-3-oxo-decanoyl-ACP:NADP+ oxidoreductase (rxn05368_c0), EC 1.1.1.100
   H+ + NADPH + 8-methyl-3-oxo-decanoyl-ACP <-> NADP + 8-methyl-3-hydroxy-decanoyl-ACP  (cytosol)
   Genes: NZ_DS480325_1_175

33. 10-methyl-3-oxo-dodecanoyl-ACP:NADP+ oxidoreductase (rxn05372_c0), EC 1.1.1.100
   H+ + NADPH + 10-methyl-3-oxo-dodecanoyl-ACP <-> NADP + 10-methyl-3-hydroxy-dodecanoyl-ACP  (cytosol)
   Genes: NZ_DS480325_1_175

34. 12-methyl-3-oxo-tetra-decanoyl-ACP:NADP+ oxidoreductase (rxn05376_c0), EC 1.1.1.100
   H+ + NADPH + 12-methyl-3-oxo-tetra-decanoyl-ACP <-> NADP + 12-methyl-3-hydroxy-tetra-decanoyl-ACP  (cytosol)
   Genes: NZ_DS480325_1_175

35. 14-methyl-3-oxo-hexa-decanoyl-ACP:NADP+ oxidoreductase (rxn05380_c0), EC 1.1.1.100
   H+ + NADPH + 14-methyl-3-oxo-hexa-decanoyl-ACP <-> NADP + 14-methyl-3-hydroxy-hexa-decanoyl-ACP  (cytosol)
   Genes: NZ_DS480325_1_175

36. 5-methyl-3-oxo-hexanoyl-ACP:NADP+ oxidoreductase (rxn05385_c0), EC 1.1.1.100
   H+ + NADPH + 5-methyl-3-oxo-hexanoyl-ACP <-> NADP + 5-methyl-3-hydroxy-hexanoyl-ACP  (cytosol)
   Genes: NZ_DS480325_1_175

37. 7-methyl-3-oxo-octanoyl-ACP:NADP+ oxidoreductase (rxn05389_c0), EC 1.1.1.100
   H+ + NADPH + 7-methyl-3-oxo-octanoyl-ACP <-> NADP + 7-methyl-3-hydroxy-octanoyl-ACP  (cytosol)
   Genes: NZ_DS480325_1_175

38. 9-methyl-3-oxo-decanoyl-ACP:NADP+ oxidoreductase (rxn05393_c0), EC 1.1.1.100
   H+ + NADPH + 9-methyl-3-oxo-decanoyl-ACP <-> NADP + 9-methyl-3-hydroxy-decanoyl-ACP  (cytosol)
   Genes: NZ_DS480325_1_175

39. 11-methyl-3-oxo-dodecanoyl-ACP:NADP+ oxidoreductase (rxn05397_c0), EC 1.1.1.100
   H+ + NADPH + 11-methyl-3-oxo-dodecanoyl-ACP <-> NADP + 11-methyl-3-hydroxy-dodecanoyl-ACP  (cytosol)
   Genes: NZ_DS480325_1_175

40. 13-methyl-3-oxo-tetra-decanoyl-ACP:NADP+ oxidoreductase (rxn05401_c0), EC 1.1.1.100
   H+ + NADPH + 13-methyl-3-oxo-tetra-decanoyl-ACP <-> NADP + 13-methyl-3-hydroxy-tetra-decanoyl-ACP  (cytosol)
   Genes: NZ_DS480325_1_175

41. 15-methyl-3-oxo-hexa-decanoyl-ACP:NADP+ oxidoreductase (rxn05405_c0), EC 1.1.1.100
   H+ + NADPH + 15-methyl-3-oxo-hexa-decanoyl-ACP <-> NADP + 15-methyl-3-hydroxy-hexa-decanoyl-ACP  (cytosol)
   Genes: NZ_DS480325_1_175

42. 4-methyl-3-oxo-pentanoyl-ACP:NADP+ oxidoreductase (rxn05410_c0), EC 1.1.1.100
   H+ + NADPH + 4-methyl-3-oxo-pentanoyl-ACP <-> NADP + 4-methyl-3-hydroxy-pentanoyl-ACP  (cytosol)
   Genes: NZ_DS480325_1_175

43. 6-methyl-3-oxo-heptanoyl-ACP:NADP+ oxidoreductase (rxn05414_c0), EC 1.1.1.100
   H+ + NADPH + 6-methyl-3-oxo-heptanoyl-ACP <-> NADP + 6-methyl-3-hydroxy-heptanoyl-ACP  (cytosol)
   Genes: NZ_DS480325_1_175

44. 8-methyl-3-oxo-nonanoyl-ACP:NADP+ oxidoreductase (rxn05418_c0), EC 1.1.1.100
   H+ + NADPH + 8-methyl-3-oxo-nonanoyl-ACP <-> NADP + 8-methyl-3-hydroxy-nonanoyl-ACP  (cytosol)
   Genes: NZ_DS480325_1_175

45. 10-methyl-3-oxo-undecanoyl-ACP:NADP+ oxidoreductase (rxn05422_c0), EC 1.1.1.100
   H+ + NADPH + 10-methyl-3-oxo-undecanoyl-ACP <-> NADP + 10-methyl-3-hydroxy-undecanoyl-ACP  (cytosol)
   Genes: NZ_DS480325_1_175

46. 12-methyl-3-oxo-tridecanoyl-ACP:NADP+ oxidoreductase (rxn05426_c0), EC 1.1.1.100
   H+ + NADPH + 12-methyl-3-oxo-tridecanoyl-ACP <-> NADP + 12-methyl-3-hydroxy-tridecanoyl-ACP  (cytosol)
   Genes: NZ_DS480325_1_175

47. 14-methyl-3-oxo-pentadecanoyl-ACP:NADP+ oxidoreductase (rxn05430_c0), EC 1.1.1.100
   H+ + NADPH + 14-methyl-3-oxo-pentadecanoyl-ACP <-> NADP + 14-methyl-3-hydroxy-pentadecanoyl-ACP  (cytosol)
   Genes: NZ_DS480325_1_175

48. 3-Hydroxyoctodecanoyl-ACP:NADP+ oxidoreductase (rxn05461_c0), EC 1.1.1.100
   H+ + NADPH + 3-Oxooctodecanoyl-ACP <-> NADP + 3-Hydroxyoctodecanoyl-ACP  (cytosol)
   Genes: NZ_DS480325_1_175

49. Dodecanoyl-[acyl-carrier-protein] hydrolase (rxn06556_c0), EC 3.1.2.21
   H2O + Dodecanoyl-ACP -> H+ + ACP + ddca  (cytosol)
   Genes: NZ_DS480317_1_95 or NZ_DS480326_1_1 or NZ_DS480326_1_67

50. acyl-coenzyme A ligase (rxn09452_c0), EC 6.2.1.2, 6.2.1.3
   ATP + CoA + ddca -> PPi + H+ + AMP + Lauroyl-CoA  (cytosol)
   Genes: NZ_DS480320_1_31

51. (3R)-3-Hydroxypalmitoyl-[acyl-carrier protein] hydro-lyase (rxn06698_c0), EC 4.2.1.59
   R-3-hydroxypalmitoyl-acyl-carrierprotein- <-> H2O + 2-Hexadecenoyl-[acyl-carrier protein]  (cytosol)

52. 3-oxoacyl-[acyl-carrier-protein] synthase (n-C12:1) (rxn07997_c0), EC 2.3.1.179, 2.3.1.41
   H+ + Malonyl-acyl-carrierprotein- + cis-dec-3-enoyl-[acyl-carrier protein] -> CO2 + ACP + 3-oxo-cis-dodec-5-enoyl-[acyl-carrier protein]  (cytosol)
   Genes: NZ_DS480321_1_60 or NZ_DS480323_1_7

53. 3-oxoacyl-[acyl-carrier-protein] reductase (n-C12:1) (rxn07987_c0), EC 1.1.1.100
   H+ + NADPH + 3-oxo-cis-dodec-5-enoyl-[acyl-carrier protein] <-> NADP + (R)-3-hydroxy-cis-dodec-5-enoyl-[acyl-carrier protein]  (cytosol)
   Genes: NZ_DS480325_1_175

54. 3-hydroxyacyl-[acyl-carrier-protein] dehydratase (n-C12:1) (rxn07976_c0), EC 4.2.1.59
   (R)-3-hydroxy-cis-dodec-5-enoyl-[acyl-carrier protein] -> H2O + trans-3-cis-5-dodecenoyl-[acyl-carrier protein]  (cytosol)

55. 3-oxoacyl-[acyl-carrier-protein] synthase (n-C14:1) (rxn07998_c0), EC 2.3.1.179, 2.3.1.41
   H+ + Malonyl-acyl-carrierprotein- + cis-dodec-5-enoyl-[acyl-carrier protein] -> CO2 + ACP + 3-oxo-cis-myristol-7-eoyl-[acyl-carrier protein]  (cytosol)
   Genes: NZ_DS480321_1_60 or NZ_DS480323_1_7

56. 3-oxoacyl-[acyl-carrier-protein] reductase (n-C14:1) (rxn07989_c0), EC 1.1.1.100
   H+ + NADPH + 3-oxo-cis-myristol-7-eoyl-[acyl-carrier protein] <-> NADP + (R)-3-hydroxy-cis-myristol-7-eoyl-[acyl-carrier protein]  (cytosol)
   Genes: NZ_DS480325_1_175

57. 3-hydroxyacyl-[acyl-carrier-protein] dehydratase (n-C14:1) (rxn07977_c0), EC 4.2.1.59
   (R)-3-hydroxy-cis-myristol-7-eoyl-[acyl-carrier protein] -> H2O + trans-3-cis-7-myristoleoyl-[acyl-carrier protein]  (cytosol)

58. 3-oxoacyl-[acyl-carrier-protein] synthase (n-C16:1) (rxn08000_c0), EC 2.3.1.179, 2.3.1.41
   H+ + Malonyl-acyl-carrierprotein- + Tetradecenoyl-ACP -> CO2 + ACP + 3-oxo-cis-palm-9-eoyl-[acyl-carrier protein]  (cytosol)
   Genes: NZ_DS480321_1_60 or NZ_DS480323_1_7

59. 3-oxoacyl-[acyl-carrier-protein] reductase (n-C16:1) (rxn07991_c0), EC 1.1.1.100
   H+ + NADPH + 3-oxo-cis-palm-9-eoyl-[acyl-carrier protein] <-> NADP + (R)-3-hydroxy-cis-palm-9-eoyl-[acyl-carrier protein]  (cytosol)
   Genes: NZ_DS480325_1_175

60. 3-hydroxyacyl-[acyl-carrier-protein] dehydratase (n-C16:1) (rxn07978_c0), EC 4.2.1.59
   (R)-3-hydroxy-cis-palm-9-eoyl-[acyl-carrier protein] -> H2O + trans-3-cis-9-palmitoleoyl-[acyl-carrier protein]  (cytosol)

61. 3-oxoacyl-[acyl-carrier-protein] synthase (n-C18:0) (rxn08001_c0), EC 2.3.1.179, 2.3.1.41
   H+ + Malonyl-acyl-carrierprotein- + Palmitoyl-ACP -> CO2 + ACP + 3-Oxooctadecanoyl-[acyl-carrier protein]  (cytosol)
   Genes: NZ_DS480321_1_60 or NZ_DS480323_1_7

62. 3-oxoacyl-[acyl-carrier-protein] reductase (n-C18:0) (rxn07992_c0), EC 1.1.1.100
   H+ + NADPH + 3-Oxooctadecanoyl-[acyl-carrier protein] <-> NADP + R-3-Hydroxyoctadecanoyl-acyl-carrierprotein-  (cytosol)
   Genes: NZ_DS480325_1_175

63. 3-hydroxyacyl-[acyl-carrier-protein] dehydratase (n-C18:0) (rxn07979_c0), EC 4.2.1.59
   R-3-Hydroxyoctadecanoyl-acyl-carrierprotein- -> H2O + trans-octadec-2-enoyl-[acyl-carrier protein]  (cytosol)

64. 3-oxoacyl-[acyl-carrier-protein] synthase (n-C18:1) (rxn08002_c0), EC 2.3.1.179, 2.3.1.41
   H+ + Malonyl-acyl-carrierprotein- + Hexadecenoyl-ACP -> CO2 + ACP + 3-oxo-cis-vacc-11-enoyl-[acyl-carrier protein]  (cytosol)
   Genes: NZ_DS480321_1_60 or NZ_DS480323_1_7

65. 3-oxoacyl-[acyl-carrier-protein] reductase (n-C18:1) (rxn07993_c0), EC 1.1.1.100
   H+ + NADPH + 3-oxo-cis-vacc-11-enoyl-[acyl-carrier protein] <-> NADP + (R)-3-hydroxy-cis-vacc-11-enoyl-[acyl-carrier protein]  (cytosol)
   Genes: NZ_DS480325_1_175

66. 3-hydroxyacyl-[acyl-carrier-protein] dehydratase (n-C18:1) (rxn07980_c0), EC 4.2.1.59
   (R)-3-hydroxy-cis-vacc-11-enoyl-[acyl-carrier protein] -> H2O + trans-3-cis-11-vacceoyl-[acyl-carrier protein]  (cytosol)

67. fatty-acyl-ACP hydrolase (rxn08433_c0), EC 3.1.2.14
   H2O + Decanoyl-ACP -> H+ + ACP + Decanoate  (cytosol)

68. fatty-acid--CoA ligase (decanoate), peroxisomal (rxn09453_c0), EC 6.2.1.2, 6.2.1.3
   ATP + CoA + Decanoate -> PPi + H+ + AMP + Decanoyl-CoA  (cytosol)
   Genes: NZ_DS480320_1_31

69. fatty-acyl-ACP hydrolase (rxn08434_c0), EC 3.1.2.14
   H2O + Myristoyl-ACP -> H+ + ACP + Myristic acid  (cytosol)

70. acyl-coenzyme A ligase (rxn05736_c0), EC 6.2.1.2, 6.2.1.3
   ATP + CoA + Myristic acid -> PPi + H+ + AMP + Myristoyl-CoA  (cytosol)
   Genes: NZ_DS480320_1_31

71. fatty-acyl-ACP hydrolase (rxn08438_c0), EC 3.1.2.14
   H2O + Octanoyl-ACP -> H+ + ACP + octanoate  (cytosol)

72. octanoyl-CoA ligase (rxn09444_c0), EC 6.2.1.2, 6.2.1.3
   ATP + CoA + octanoate -> PPi + H+ + AMP + Octanoyl-CoA  (cytosol)
   Genes: NZ_DS480320_1_31

73. fatty-acid-CoA ligase (decanoate transport via vectoral Co-A coupling) (rxn08448_c0), EC 6.2.1.2, 6.2.1.3
   ATP [cytosol] + CoA [cytosol] + H+ [extracellular space] + Decanoate [extracellular space] -> PPi [cytosol] + 2 H+ [cytosol] + AMP [cytosol] + Decanoyl-CoA [cytosol]
   Genes: NZ_DS480320_1_31

74. fatty-acid-CoA ligase (dodecanoate transport via vectoral Co-A coupling) (rxn08449_c0), EC 6.2.1.2, 6.2.1.3
   ATP [cytosol] + CoA [cytosol] + H+ [extracellular space] + ddca [extracellular space] -> PPi [cytosol] + 2 H+ [cytosol] + AMP [cytosol] + Lauroyl-CoA [cytosol]
   Genes: NZ_DS480320_1_31

75. fatty-acid-CoA ligase (tetradecanoate transport via vectoral Co-A coupling) (rxn08450_c0), EC 6.2.1.2, 6.2.1.3
   ATP [cytosol] + CoA [cytosol] + H+ [extracellular space] + Myristic acid [extracellular space] -> PPi [cytosol] + 2 H+ [cytosol] + AMP [cytosol] + Myristoyl-CoA [cytosol]
   Genes: NZ_DS480320_1_31

76. fatty-acid-CoA ligase (tetradecenoate transport via vectoral Co-A coupling) (rxn08451_c0), EC 6.2.1.2, 6.2.1.3
   ATP [cytosol] + CoA [cytosol] + H+ [extracellular space] + tetradecenoate [extracellular space] -> PPi [cytosol] + H+ [cytosol] + AMP [cytosol] + Tetradecenoyl-CoA [cytosol]
   Genes: NZ_DS480320_1_31

77. fatty-acid-CoA ligase (hexadecanoate transport via vectoral Co-A coupling) (rxn08452_c0), EC 6.2.1.2, 6.2.1.3
   ATP [cytosol] + CoA [cytosol] + H+ [extracellular space] + Palmitate [extracellular space] -> PPi [cytosol] + 2 H+ [cytosol] + AMP [cytosol] + Palmitoyl-CoA [cytosol]
   Genes: NZ_DS480320_1_31

78. fatty-acid-CoA ligase (hexadecenoate transport via vectoral Co-A coupling) (rxn08453_c0), EC 6.2.1.2, 6.2.1.3
   ATP [cytosol] + CoA [cytosol] + H+ [extracellular space] + hexadecenoate [extracellular space] -> PPi [cytosol] + H+ [cytosol] + AMP [cytosol] + Hexadecenoyl-CoA [cytosol]
   Genes: NZ_DS480320_1_31

79. fatty-acid-CoA ligase (octadecanoate transport via vectoral Co-A coupling) (rxn08454_c0), EC 6.2.1.2, 6.2.1.3
   ATP [cytosol] + CoA [cytosol] + H+ [extracellular space] + ocdca [extracellular space] -> PPi [cytosol] + 2 H+ [cytosol] + AMP [cytosol] + strcoa [cytosol]
   Genes: NZ_DS480320_1_31

80. fatty-acid-CoA ligase (octadecenoate transport via vectoral Co-A coupling) (rxn08455_c0), EC 6.2.1.2, 6.2.1.3
   ATP [cytosol] + CoA [cytosol] + H+ [extracellular space] + octadecenoate [extracellular space] -> PPi [cytosol] + H+ [cytosol] + AMP [cytosol] + Octadecenoyl-CoA [cytosol]
   Genes: NZ_DS480320_1_31

81. fatty-acid-CoA ligase (hexanoate transport via vectoral Co-A coupling) (rxn08456_c0), EC 6.2.1.2, 6.2.1.3
   ATP [cytosol] + CoA [cytosol] + H+ [extracellular space] + Hexanoate [extracellular space] -> PPi [cytosol] + 2 H+ [cytosol] + AMP [cytosol] + Hexanoyl-CoA [cytosol]
   Genes: NZ_DS480320_1_31

82. fatty-acid-CoA ligase (octanoate transport via vectoral Co-A coupling) (rxn08457_c0), EC 6.2.1.2, 6.2.1.3
   ATP [cytosol] + CoA [cytosol] + H+ [extracellular space] + octanoate [extracellular space] -> PPi [cytosol] + 2 H+ [cytosol] + AMP [cytosol] + Octanoyl-CoA [cytosol]
   Genes: NZ_DS480320_1_31

83. fatty-acid--CoA ligase (octadecynoate) (rxn09447_c0), EC 6.2.1.2, 6.2.1.3
   ATP + CoA + octadecynoate -> PPi + AMP + Octadecynoyl-CoA  (cytosol)
   Genes: NZ_DS480320_1_31

84. fatty-acyl-ACP hydrolase (rxn09456_c0), EC 3.1.2.14
   H2O + Octadecanoyl-ACP -> H+ + ACP + ocdca  (cytosol)

85. acyl-coenzyme A ligase (rxn09449_c0), EC 6.2.1.2, 6.2.1.3
   ATP + CoA + ocdca -> PPi + H+ + AMP + strcoa  (cytosol)
   Genes: NZ_DS480320_1_31

86. fatty-acid--CoA ligase (Iso-C16:1) (rxn10019_c0), EC 6.2.1.2, 6.2.1.3
   ATP + CoA + Fatty acid (Iso-C16:1) <-> PPi + H+ + AMP + Iso-C16:1 CoA  (cytosol)
   Genes: NZ_DS480320_1_31

87. fatty-acid--CoA ligase (anteiso-C17:1) (rxn10020_c0), EC 6.2.1.2, 6.2.1.3
   ATP + CoA + Fatty acid (Anteiso-C17:1) <-> PPi + H+ + AMP + Anteiso-C17:1 CoA  (cytosol)
   Genes: NZ_DS480320_1_31

88. fatty-acid--CoA ligase (Iso-C17:1) (rxn10021_c0), EC 6.2.1.2, 6.2.1.3
   ATP + CoA + Fatty acid (Iso-C17:1) <-> PPi + H+ + AMP + Iso-C17:1 CoA  (cytosol)
   Genes: NZ_DS480320_1_31

89. fatty-acid--CoA ligase (Iso-C14:0) (rxn10404_c0), EC 6.2.1.2, 6.2.1.3
   ATP + CoA + fa1 -> PPi + AMP + Iso-C14:0 CoA  (cytosol)
   Genes: NZ_DS480320_1_31

90. fatty-acid--CoA ligase (anteiso-C15:0) (rxn10405_c0), EC 6.2.1.2, 6.2.1.3
   ATP + CoA + fa4 -> PPi + AMP + Anteiso-C15:0 CoA  (cytosol)
   Genes: NZ_DS480320_1_31

91. fatty-acid--CoA ligase (Iso-C15:0) (rxn10406_c0), EC 6.2.1.2, 6.2.1.3
   ATP + CoA + fa3 -> PPi + AMP + Iso-C15:0 CoA  (cytosol)
   Genes: NZ_DS480320_1_31

92. fatty-acid--CoA ligase (Iso-C16:0) (rxn10407_c0), EC 6.2.1.2, 6.2.1.3
   ATP + CoA + fa6 -> PPi + AMP + Iso-C16:0 CoA  (cytosol)
   Genes: NZ_DS480320_1_31

93. fatty-acid--CoA ligase (Iso-C17:0) (rxn10409_c0), EC 6.2.1.2, 6.2.1.3
   ATP + CoA + fa11 -> PPi + AMP + Iso-C17:0 CoA  (cytosol)
   Genes: NZ_DS480320_1_31

94. acyl coa transferase (c18:1(c9)) (rxn12282_c0), EC 6.2.1.2, 6.2.1.3
   ATP + CoA + Oleate -> PPi + H+ + AMP + cis-octadec-9-enoyl-coa  (cytosol)
   Genes: NZ_DS480320_1_31

95. b-ketoacyl synthetase (Iso-C14:0) (rxn13667_c0), EC 2.3.1.179, 2.3.1.41
   12 H+ + 8 NADPH + 4 Malonyl-acyl-carrierprotein- + Iso-C6:0 ACP -> 4 H2O + 4 CO2 + 8 NADP + 4 ACP + Iso-C14:0 ACP  (cytosol)
   Genes: NZ_DS480321_1_60 or NZ_DS480323_1_7

96. b-ketoacyl synthetase (Iso-C15:0) (rxn13668_c0), EC 2.3.1.179, 2.3.1.41
   12 H+ + 8 NADPH + 4 Malonyl-acyl-carrierprotein- + Iso-C7:0 ACP -> 4 H2O + 4 CO2 + 8 NADP + 4 ACP + iso-C15:0 ACP  (cytosol)
   Genes: NZ_DS480321_1_60 or NZ_DS480323_1_7

97. b-ketoacyl synthetase (C15:0) (rxn13669_c0), EC 2.3.1.179, 2.3.1.41
   15 H+ + 10 NADPH + 5 Malonyl-acyl-carrierprotein- + Fatty Acid (n-C5:0 ACP) -> 5 H2O + 5 CO2 + 10 NADP + 5 ACP + pentadecanoyl-ACP (n-C15:0ACP)  (cytosol)
   Genes: NZ_DS480321_1_60 or NZ_DS480323_1_7

98. b-ketoacyl synthetase (Iso-C16:0) (rxn13671_c0), EC 2.3.1.179, 2.3.1.41
   15 H+ + 10 NADPH + 5 Malonyl-acyl-carrierprotein- + Iso-C6:0 ACP -> 5 H2O + 5 CO2 + 10 NADP + 5 ACP + Iso-C16:0 ACP  (cytosol)
   Genes: NZ_DS480321_1_60 or NZ_DS480323_1_7

99. b-ketoacyl synthetase (C17:0) (rxn13673_c0), EC 2.3.1.179, 2.3.1.41
   18 H+ + 12 NADPH + 6 Malonyl-acyl-carrierprotein- + Fatty Acid (n-C5:0 ACP) -> 6 H2O + 6 CO2 + 12 NADP + 6 ACP + heptadecanoyl-ACP (n-C17:0ACP)  (cytosol)
   Genes: NZ_DS480321_1_60 or NZ_DS480323_1_7

100. RXN-9548 (rxn34724_c0), EC 3.1.2.14
   H2O + Stearoyl-[acyl-carrier protein] -> H+ + ACP + ocdca  (cytosol)

Genes: NZ_DS480320_1_31, NZ_DS480325_1_175, NZ_DS480320_1_8, NZ_DS480321_1_60, NZ_DS480323_1_7, NZ_DS480317_1_95, NZ_DS480326_1_1, NZ_DS480326_1_67